One subsystem of Path2Models BMID000000141730, a genome-scale metabolic model of Glaciecola nitratireducens (strain JCM 12485 / KCTC 12276 / FR1064): 1 reaction and 4 genes.
The model assigns no subsystems; reactions are grouped by the KEGG pathway of their KEGG reaction, so a group may be only a fragment of its pathway. Arrows are two-way because the pipeline did not curate directions.

1. Acetyl-CoA:carbon-dioxide ligase (ADP-forming), EC 6.4.1.2
   H(+) + malonyl-CoA(5-) + ADP + phosphate ⇌ acetyl-CoA(4-) + ATP + bicarbonate  (intracellular)
   Genes: GNIT_1444 or GNIT_2442 or GNIT_3447 or GNIT_3448
   KEGG R00742

Subsystem: Aflatoxin biosynthesis